TCA cycle V (2-oxoglutarate synthase) in an organism or community that the file does not name
Subsystem of GCA_000156175.1 (dienerlab/2026_strain_course), a genome-scale metabolic model of an organism or community that the file does not name. It holds 14 reactions and 2 genes.

reaction | equation | compartment | EC | gene rule | PMID
rxn00973_c0: citrate hydroxymutase | Citrate <=> Isocitrate | cytosol | 4.2.1.3 | GG692710_1_864 | -
rxn00198_c0: Isocitrate:NADP+ oxidoreductase (decarboxylating) | NADP + Isocitrate => CO2 + 2-Oxoglutarate + NADPH | cytosol | 1.1.1.42 | GG692711_1_273 | -
rxn01387_c0: Isocitrate:NADP+ oxidoreductase (decarboxylating) | NADP + Isocitrate <=> H+ + NADPH + Oxalosuccinate | cytosol | 1.1.1.42 | GG692711_1_273 | -
rxn00199_c0: oxalosuccinate carboxy-lyase (2-oxoglutarate-forming) | H+ + Oxalosuccinate => CO2 + 2-Oxoglutarate | cytosol | 1.1.1.42 | GG692711_1_273 | -
rxn15278_c0: Isocitrate:NADP+ oxidoreductase | NADP + D-threo-Isocitric acid <=> H+ + NADPH + Oxalosuccinate | cytosol | 1.1.1.42 | GG692711_1_273 | -
rxn15279_c0: Isocitrate:NADP+ oxidoreductase | NADP + D-erythro-Isocitric acid <=> H+ + NADPH + Oxalosuccinate | cytosol | 1.1.1.42 | GG692711_1_273 | -
rxn01388_c0: isocitrate hydro-lyase (cis-aconitate-forming) | Isocitrate <=> H2O + cis-Aconitate | cytosol | 4.2.1.3 | GG692710_1_864 | -
rxn00974_c0: citrate hydro-lyase (cis-aconitate-forming) | Citrate <=> H2O + cis-Aconitate | cytosol | 4.2.1.3 | GG692710_1_864 | -
rxn15280_c0: isocitrate hydro-lyase (cis-aconitate-forming) | D-threo-Isocitric acid <=> H2O + cis-Aconitate | cytosol | 4.2.1.3 | GG692710_1_864 | -
rxn15281_c0: isocitrate hydro-lyase (cis-aconitate-forming) | D-erythro-Isocitric acid <=> H2O + cis-Aconitate | cytosol | 4.2.1.3 | GG692710_1_864 | -
rxn15171_c0: citrate hydroxymutase | Citrate <=> D-threo-Isocitric acid | cytosol | 4.2.1.3 | GG692710_1_864 | -
rxn15022_c0: Isocitrate:NADP+ oxidoreductase (decarboxylating) | NADP + D-threo-Isocitric acid => CO2 + 2-Oxoglutarate + NADPH | cytosol | 1.1.1.42 | GG692711_1_273 | -
rxn15172_c0: citrate hydroxymutase | Citrate <=> D-erythro-Isocitric acid | cytosol | 4.2.1.3 | GG692710_1_864 | -
rxn15023_c0: Isocitrate:NADP+ oxidoreductase (decarboxylating) | NADP + D-erythro-Isocitric acid => CO2 + 2-Oxoglutarate + NADPH | cytosol | 1.1.1.42 | GG692711_1_273 | -